Anaplerotic Reactions in Propionibacterium humerusii P08
Subsystem of EMBL GEMs Propionibacterium humerusii P08, a genome-scale metabolic model of Propionibacterium humerusii P08. It holds 3 reactions and 5 genes.
The model file names no subsystems; reactions are grouped by the subsystem or pathway that their identifiers have in BiGG, VMH, KEGG or MetaCyc, so a group may be only a fragment of its pathway.

reaction | equation | compartment | EC | gene rule | PMID
Malic enzyme (NAD) | L-Malate + Nicotinamide adenine dinucleotide → CO2 + Nicotinamide adenine dinucleotide - reduced + Pyruvate | cytosol | 1.1.1.39 | maeA [WP_002527529_1] or WP_002529000.1 | -
Inorganic diphosphatase | H2O + Diphosphate → H+ + 2 Phosphate | cytosol | 3.6.1.1 | K6J76_RS02910 [WP_002526958_1] or K6J76_RS01320 [WP_002529075_1] or WP_007433401.1 | -
Inorganic triphosphatase | H2O + Inorganic triphosphate → H+ + Phosphate + Diphosphate | cytosol | 3.6.1.25 | K6J76_RS02910 [WP_002526958_1] | -

Genes: maeA, WP_002529000.1, K6J76_RS02910, K6J76_RS01320, WP_007433401.1